One subsystem of blankName (QuantitativeBiology/ai-hackathon-humangem), a genome-scale metabolic model of Homo sapiens: 4157 reactions and 563 genes (part 19 of 21).

- quinonoid dihydrobiopterin [extracellular] <-> quinonoid dihydrobiopterin [cytosol]. Transport by Ent1/Ent2 into Extracellular Space, encoded by SLC29A1 or SLC29A2. PMID 20956085.
- ATP [cytosol] + H2O [cytosol] + sphingosine-1-phosphate [cytosol] -> ADP [cytosol] + H+ [cytosol] + Pi [cytosol] + sphingosine-1-phosphate [extracellular]. Export Mediated by ATP Binding Cassette (ABC) Transporters (EC 3.6.3.44), encoded by ABCC1 or ABCA1.
- 1,3-diaminopropane [cytosol] <-> 1,3-diaminopropane [extracellular]. Facilitated Diffusion Through Uniport Octs Transporters into Extracellular Space, encoded by SLC22A2 or SLC22A3 or SLC22A1. PMID 23458604, 21128598.
- 3,4-dihydroxyphenylacetate [cytosol] <-> 3,4-dihydroxyphenylacetate [extracellular]. (3, 4-Dihydroxyphenyl)Acetate (Dopac) Transport, Cytosol, encoded by SLC22A8 or SLC22A6. PMID 14737013.
- 3,4-dihydroxymandelate [cytosol] <-> 3,4-dihydroxymandelate [extracellular]. 3, 4-Dihydroxymandelate Transport, Cytosol, encoded by SLC22A8 or SLC22A6. PMID 14737013.
- 5-methoxytryptophol [cytosol] <-> 5-methoxytryptophol [extracellular]. 5-Methoxytryptophol Transport, Cytosol, encoded by SLC22A8 or SLC22A6. PMID 14737013.
- isobutyrylglycine [mitochondria] -> isobutyrylglycine [cytosol]. Transport of Isobutyrylglycine into Cytosol, no gene assigned. PMID 20836999.
- isobutyrylglycine [cytosol] -> isobutyrylglycine [extracellular]. Transport of Isobutyrylglycine into Extracellular Space (EC 3.1.2.2), no gene assigned. PMID 20836999.
- N-acetyl-L-cysteine [mitochondria] <-> N-acetyl-L-cysteine [cytosol]. Transport of N-Acetyl-L-Cysteine into Cytosol, no gene assigned.
- N-acetyl-L-cysteine [cytosol] <-> N-acetyl-L-cysteine [extracellular]. Transport of N-Acetyl-L-Cysteine into Extracellular Space, no gene assigned.
- 4-coumarate [mitochondria] <-> 4-coumarate [cytosol]. Transport of Trans-4-Coumarate, Mitochondrial, no gene assigned.
- 4-hydroxybenzoate [cytosol] -> 4-hydroxybenzoate [extracellular]. Transport of 4-Hydroxybenzoate, Extracellular Space, no gene assigned.
- succinate semialdehyde [mitochondria] <-> succinate semialdehyde [cytosol]. Transport of Succinic Semialdehyde, Mitochondrial, no gene assigned.
- succinate semialdehyde [cytosol] <-> succinate semialdehyde [extracellular]. Transport of Succinic Semialdehyde, Extracellular Space (EC 3.1.2.2), no gene assigned.
- 15(R)-HEPE [endoplasmic reticulum] + ATP [endoplasmic reticulum] + H2O [endoplasmic reticulum] -> 15(R)-HEPE [cytosol] + ADP [endoplasmic reticulum] + H+ [endoplasmic reticulum] + Pi [endoplasmic reticulum]. Transport of 15(R)-HEPE, Endoplasmatic Reticulum, Active Transport, no gene assigned. PMID 24653705, 9831619, 5555776, 23104810.
- 15(R)-HEPE [cytosol] + ATP [cytosol] + H2O [cytosol] -> ADP [cytosol] + H+ [cytosol] + Pi [cytosol] + 15(R)-HEPE [extracellular]. Transport of 15(R)-HEPE, Extracellular Space, Active Transport (EC 3.1.2.2), no gene assigned. PMID 24653705, 9831619, 5555776, 23104810.
- ecgonine-methyl ester [endoplasmic reticulum] <-> ecgonine-methyl ester [cytosol]. Transport of Succinic Semialdehyde, Mitochondrial, no gene assigned.
- ecgonine-methyl ester [cytosol] <-> ecgonine-methyl ester [extracellular]. Transport of Succinic Semialdehyde, Extracellular Space, no gene assigned.
- 12-hydroxy-arachidonate [endoplasmic reticulum] + ATP [endoplasmic reticulum] + H2O [endoplasmic reticulum] -> ADP [endoplasmic reticulum] + H+ [endoplasmic reticulum] + Pi [endoplasmic reticulum] + 12-hydroxy-arachidonate [cytosol]. Transport of 12 Hydroxy Arachidonic Acid, Endoplasmatic Reticulum, Active Transport, no gene assigned. PMID 9831619, 5555776, 23104810.
- ATP [cytosol] + H2O [cytosol] + 12-hydroxy-arachidonate [cytosol] -> ADP [cytosol] + H+ [cytosol] + Pi [cytosol] + 12-hydroxy-arachidonate [extracellular]. Transport of 12 Hydroxy Arachidonic Acid, Extracellular Space, Active Transport, no gene assigned. PMID 9831619, 5555776, 23104810.
- 18-hydroxy-arachidonate [endoplasmic reticulum] + ATP [endoplasmic reticulum] + H2O [endoplasmic reticulum] -> ADP [endoplasmic reticulum] + H+ [endoplasmic reticulum] + Pi [endoplasmic reticulum] + 18-hydroxy-arachidonate [cytosol]. Transport of 18 Hydroxy Arachidonic Acid, Endoplasmatic Reticulum, Active Transport, no gene assigned. PMID 9831619, 5555776, 23104810.
- ATP [cytosol] + H2O [cytosol] + 18-hydroxy-arachidonate [cytosol] -> ADP [cytosol] + H+ [cytosol] + Pi [cytosol] + 18-hydroxy-arachidonate [extracellular]. Transport of 18 Hydroxy Arachidonic Acid, Extracellular Space, Active Transport, no gene assigned. PMID 9831619, 5555776, 23104810.
- squalene [endoplasmic reticulum] -> squalene [cytosol]. Transport of Squalene, Endoplasmatic Reticulum, within Chylomicron, no gene assigned. PMID 10998465. MetaNetX MNXR104530.
- squalene [cytosol] -> squalene [extracellular]. Transport of Squalene, Extracellular Space, within Chylomicron, no gene assigned. PMID 10998465.
- 5-guanidino-2-oxopentanoate [peroxisome] <-> 5-guanidino-2-oxopentanoate [cytosol]. Transport of 5-Guanidino-2-Oxopentanoic Acid, Peroxisomal, no gene assigned.
- 5-guanidino-2-oxopentanoate [cytosol] <-> 5-guanidino-2-oxopentanoate [extracellular]. Transport of 5-Guanidino-2-Oxopentanoic Acid, Extracellular, no gene assigned.
- ATP [cytosol] + dehydroepiandrosterone [cytosol] + H2O [cytosol] -> ADP [cytosol] + H+ [cytosol] + Pi [cytosol] + dehydroepiandrosterone [extracellular]. Transport of 3Beta-Hydroxyandrost-5-En-17-One, no gene assigned. PMID 15448171.
- 16alpha-hydroxydehydroepiandrosterone [endoplasmic reticulum] + ATP [cytosol] + H2O [cytosol] -> ADP [cytosol] + H+ [cytosol] + Pi [cytosol] + 16alpha-hydroxydehydroepiandrosterone [cytosol]. Transport of 16Alpha-Hydroxydehydroepiandrosterone, Endoplasmatic Reticulum, no gene assigned. PMID 15290871.
- ATP [cytosol] + H2O [cytosol] + 16alpha-hydroxydehydroepiandrosterone [cytosol] -> ADP [cytosol] + H+ [cytosol] + Pi [cytosol] + 16alpha-hydroxydehydroepiandrosterone [extracellular]. Transport of 16Alpha-Hydroxydehydroepiandrosterone, Extracellular, encoded by ABCB1. PMID 15290871.
- 5alpha-androstane-3,17-dione [endoplasmic reticulum] + ATP [cytosol] + H2O [cytosol] -> 5alpha-androstane-3,17-dione [cytosol] + ADP [cytosol] + H+ [cytosol] + Pi [cytosol]. Transport of 5Alpha-Androstane-3, 17-Dione, Endoplasmatic Reticulum, no gene assigned. PMID 15290871.
- 5alpha-androstane-3,17-dione [cytosol] + ATP [cytosol] + H2O [cytosol] -> ADP [cytosol] + H+ [cytosol] + Pi [cytosol] + 5alpha-androstane-3,17-dione [extracellular]. Transport of 5Alpha-Androstane-3, 17-Dione, Extracellular, encoded by ABCB1. PMID 15290871.
- ATP [cytosol] + estrone [cytosol] + H2O [cytosol] -> ADP [cytosol] + H+ [cytosol] + Pi [cytosol] + estrone [extracellular]. Transport of Estrone, Extracellular, no gene assigned. PMID 15290871, 11105986.
- 2-hydroxyestrone [cytosol] + ATP [cytosol] + H2O [cytosol] -> ADP [cytosol] + H+ [cytosol] + Pi [cytosol] + 2-hydroxyestrone [extracellular]. Transport of 2-Hydroxyestrone, Extracellular, no gene assigned. PMID 15290871, 11105986.
- cholesterol-ester-palm [endoplasmic reticulum] -> cholesterol-ester-palm [cytosol]. Transport of Cholesterol-Ester-Palm, Endoplasmatic Reticulum, within Lipoproteins, no gene assigned. PMID 10998465.
- cholesterol-ester-palm [cytosol] -> cholesterol-ester-palm [extracellular]. Transport of Cholesterol-Ester-Palm, Extracellular Space, within Lipoproteins, no gene assigned. PMID 10998465.
- 24-hydroxycholesterol [endoplasmic reticulum] -> 24-hydroxycholesterol [cytosol]. Transport of (24S)-24-Hydroxycholesterol, Endoplasmatic Reticulum, within Lipoproteins, no gene assigned. PMID 10998465.
- 24-hydroxycholesterol [cytosol] -> 24-hydroxycholesterol [extracellular]. Transport of (24S)-24-Hydroxycholesterol, Extracellular Space, within Lipoproteins, no gene assigned. PMID 10998465.
- 25-hydroxycholesterol [endoplasmic reticulum] -> 25-hydroxycholesterol [cytosol]. Transport of 25-Hydroxycholesterol, Endoplasmatic Reticulum, within Lipoproteins, no gene assigned. PMID 10998465.
- 25-hydroxycholesterol [cytosol] -> 25-hydroxycholesterol [extracellular]. Transport of 25-Hydroxycholesterol, Extracellular Space, within Lipoproteins, no gene assigned. PMID 10998465.
- desmosterol [endoplasmic reticulum] -> desmosterol [cytosol]. Transport of Desmosterol, Endoplasmatic Reticulum, within Lipoproteins, no gene assigned. PMID 10998465.
- desmosterol [cytosol] -> desmosterol [extracellular]. Transport of Desmosterol, Extracellular Space, within Lipoproteins, no gene assigned. PMID 10998465.
- 3-iodo-L-tyrosine [cytosol] + Na+ [extracellular] <-> Na+ [cytosol] + 3-iodo-L-tyrosine [extracellular]. Transport of 3-Iodo-L-Tyrosine, no gene assigned.
- 3,5-diiodo-L-tyrosine [cytosol] + Na+ [extracellular] <-> Na+ [cytosol] + 3,5-diiodo-L-tyrosine [extracellular]. Transport of 3, 5-Diiodo-L-Tyrosine, no gene assigned.
- 13-cis-retinoate [cytosol] <-> 13-cis-retinoate [extracellular]. Transport of 13-Cis-Retinoate, no gene assigned.
- 9-cis-retinoate [cytosol] <-> 9-cis-retinoate [extracellular]. Transport of 9-Cis-Retinoate, no gene assigned.
- 2,5-dihydroxybenzoate [cytosol] <-> 2,5-dihydroxybenzoate [extracellular]. 2, 5-Dihydroxybenzoate Diffusion, Cytosol, no gene assigned.
- formyl-N-acetyl-5-methoxykynurenamine [cytosol] <-> formyl-N-acetyl-5-methoxykynurenamine [extracellular]. Formyl-N-Acetyl-5-Methoxykynurenamine Diffusion, Cytosol, no gene assigned.
- peroxynitrite [cytosol] <-> peroxynitrite [extracellular]. Peroxynitrite Diffusion, Cytosol, no gene assigned. PMID 19267456.
- homocysteine-thiolactone [cytosol] <-> homocysteine-thiolactone [extracellular]. Transport of HomocysteineThiolactone, no gene assigned. PMID 22406444.
- ATP [cytosol] + gamma-glutamyl-cysteine [cytosol] + H2O [cytosol] -> ADP [cytosol] + H+ [cytosol] + Pi [cytosol] + gamma-glutamyl-cysteine [extracellular]. Transport (ATP-Dependent) into Extracellular Space, no gene assigned. PMID 12897433.
- melatonin [cytosol] -> melatonin [extracellular]. Melatonin Diffusion, Cytosol, no gene assigned. PMID 15649735.
- 6-hydroxymelatonin [cytosol] -> 6-hydroxymelatonin [extracellular]. 6-Hydroxymelatonin Diffusion, Cytosol, no gene assigned.
- picolinic acid [cytosol] <-> picolinic acid [extracellular]. Assumed Passive Diffusion into Extracellular Space, no gene assigned.
- uroporphyrin I [cytosol] <-> uroporphyrin I [extracellular]. Assumed Passive Diffusion into Extracellular Space, no gene assigned.
- porphobilinogen [cytosol] <-> porphobilinogen [extracellular]. Assumed Passive Diffusion into Extracellular Space, no gene assigned.
- propane-1,2-diol [cytosol] <-> propane-1,2-diol [extracellular]. Assumed Passive Diffusion into Extracellular Space, no gene assigned.
- S-adenosylmethioninamine [cytosol] <-> S-adenosylmethioninamine [extracellular]. Assumed Passive Diffusion into Extracellular Space, no gene assigned. PMID 12031851.
- L-xylulose [cytosol] <-> L-xylulose [extracellular]. Assumed Passive Diffusion into Extracellular Space, no gene assigned.
- D-xylulose [cytosol] <-> D-xylulose [extracellular]. Assumed Passive Diffusion into Extracellular Space, no gene assigned.
- D-gluconic acid [cytosol] <-> D-gluconic acid [extracellular]. Assumed Passive Diffusion into Extracellular Space, no gene assigned.
- malonic-dialdehyde [cytosol] <-> malonic-dialdehyde [extracellular]. Assumed Passive Diffusion into Extracellular Space, no gene assigned. PMID 7132582.
- Methanethiol [cytosol] <-> Methanethiol [extracellular]. Assumed Passive Diffusion into Extracellular Space, no gene assigned.
- imidazole-4-acetate [extracellular] <-> imidazole-4-acetate [cytosol]. Assumed Passive Diffusion into Extracellular Space, no gene assigned.
- sphinganine [extracellular] <-> sphinganine [cytosol]. Passive Diffusion into Extracellular Space, no gene assigned. PMID 16009329, 25133174.
- sphinganine [cytosol] <-> sphinganine [endoplasmic reticulum]. MAR08737, no gene assigned. MetaNetX MNXR104483.
- sphinganine [cytosol] <-> sphinganine [nucleus]. Sphinganine Intracellular Transport, no gene assigned.
- sphinganine [cytosol] <-> sphinganine [Golgi apparatus]. Sphinganine Intracellular Transport, no gene assigned.
- 2-arachidonoylglycerol [cytosol] <-> 2-arachidonoylglycerol [extracellular]. Assumed Passive Diffusion into Extracellular Space, no gene assigned. PMID 16808043, 25817877.
- 12,13-hydroxyoctadec-9(z)-enoate [cytosol] + ATP [cytosol] + H2O [cytosol] -> ADP [cytosol] + H+ [cytosol] + Pi [cytosol] + 12,13-hydroxyoctadec-9(z)-enoate [extracellular]. Transport (ATP-Dependent) into Extracellular Space, no gene assigned. PMID 9831619, 5555776, 23104810.
- 9,10-hydroxyoctadec-12(Z)-enoate [cytosol] + ATP [cytosol] + H2O [cytosol] -> ADP [cytosol] + H+ [cytosol] + Pi [cytosol] + 9,10-hydroxyoctadec-12(Z)-enoate [extracellular]. Transport (ATP-Dependent) into Extracellular Space, no gene assigned. PMID 9831619, 5555776, 23104810.
- fructose-1,6-bisphosphate [cytosol] <-> fructose-1,6-bisphosphate [extracellular]. Transport to Extracellular Space, no gene assigned.
- cocaine [extracellular] <-> cocaine [cytosol]. Transport of Cocaine, no gene assigned.
- cocaine [cytosol] <-> cocaine [endoplasmic reticulum]. Transport of Cocaine, Endoplasmic Reticulum, no gene assigned.
- 5-amino-2-oxopentanoic acid [peroxisome] <-> 5-amino-2-oxopentanoic acid [cytosol]. Transport of 5-Amino-2-Oxopentanoic Acid, Peroxisome, no gene assigned.
- 5-amino-2-oxopentanoic acid [cytosol] <-> 5-amino-2-oxopentanoic acid [extracellular]. Transport of 5-Amino-2-Oxopentanoic Acid, Extracellular, no gene assigned.
- lanosterol [endoplasmic reticulum] -> lanosterol [cytosol]. Transport of Lanosterol, Endoplasmic Reticulum, no gene assigned.
- lanosterol [cytosol] -> lanosterol [extracellular]. Transport of Lanosterol, no gene assigned. PMID 10998465. MetaNetX MNXR101014.
- apoB100 [cytosol] <-> apoB100 [extracellular]. Transport of Apo B, Extracellular, no gene assigned.
- apoC1 [cytosol] <-> apoC1 [extracellular]. Transport of Apo C1, Extracellular, no gene assigned.
- apoC2 [cytosol] <-> apoC2 [extracellular]. Transport of Apo C2, Extracellular, no gene assigned.
- apoC3 [cytosol] <-> apoC3 [extracellular]. Transport of Apo C3, Extracellular, no gene assigned.
- apoE [cytosol] <-> apoE [extracellular]. Transport of Apo E, Extracellular, no gene assigned.
- Dopamine 4-O-Sulphate [cytosol] -> Dopamine 4-O-Sulphate [extracellular]. Dopamine 4-0-Sulfate Transport (Diffusion), no gene assigned. PMID 23826355.
- ATP [cytosol] + H2O [cytosol] + Dopamine-4-O-Glucuronide [cytosol] -> ADP [cytosol] + H+ [cytosol] + Pi [cytosol] + Dopamine-4-O-Glucuronide [extracellular]. Dopamine 4-O-Glucuronide Transport (EC 3.6.3.44), encoded by ABCC1.
- ATP [cytosol] + H2O [cytosol] + Dopamine-3-O-Glucuronide [cytosol] -> ADP [cytosol] + H+ [cytosol] + Pi [cytosol] + Dopamine-3-O-Glucuronide [extracellular]. Dopamine 3-O-Glucuronide Transport (EC 3.6.3.44), encoded by ABCC1. PMID 8640791.
- 5-S-glutathionyl-L-dopa [cytosol] + ATP [cytosol] + H2O [cytosol] -> ADP [cytosol] + H+ [cytosol] + Pi [cytosol] + 5-S-glutathionyl-L-dopa [extracellular]. Transport of 5-S-Glutathionyl-L-Dopa (EC 3.6.3.44), encoded by RALBP1 or ABCC1. PMID 9164836.
- 5-S-cysteinyldopa [cytosol] <-> 5-S-cysteinyldopa [extracellular]. Transport of 5-S-Cysteinyldopa, no gene assigned.
- ATP [cytosol] + H2O [cytosol] + 4-S-Glutathionyl-5,6-Dihydroxyindoline [cytosol] -> ADP [cytosol] + H+ [cytosol] + Pi [cytosol] + 4-S-Glutathionyl-5,6-Dihydroxyindoline [extracellular]. Transport of 4-S-Glutathionyl-5, 6-Dihydroxyindoline, no gene assigned.
- 5-S-Cysteinyldopamine [cytosol] <-> 5-S-Cysteinyldopamine [extracellular]. Transport of 5-S-Cysteinyldopamine, no gene assigned.
- 5-S-glutathionyl-dopamine [cytosol] + ATP [cytosol] + H2O [cytosol] -> ADP [cytosol] + H+ [cytosol] + Pi [cytosol] + 5-S-glutathionyl-dopamine [extracellular]. Transport of 5-S-Glutathionyl-Dopamine (EC 3.6.3.44), encoded by RALBP1 or ABCC1.
- 6,7-dihydroxy-1,2,3,4-tetrahydroisoquinoline [cytosol] <-> 6,7-dihydroxy-1,2,3,4-tetrahydroisoquinoline [extracellular]. Transport of 6, 7-Dihydroxy-1, 2, 3, 4-Tetrahydroisoquinoline, no gene assigned. PMID 8420138.
- 1,2-dehydrosalsolinol [cytosol] <-> 1,2-dehydrosalsolinol [extracellular]. Transport of 6, 7-Dihydroxy-1, 2, 3, 4-Tetrahydroisoquinoline, no gene assigned. PMID 8420138.
- GA1 [extracellular] -> GA1 [lysosome]. Ganglioside Ga1 (Asialo Gm1) Endocytosis, no gene assigned.
- GM1alpha [extracellular] -> GM1alpha [lysosome]. Ganglioside Gm1A Endocytosis, no gene assigned.
- GM2alpha [extracellular] -> GM2alpha [lysosome]. Ganglioside Gm2A Endocytosis, no gene assigned.
- Galactosyl Glucosyl Ceramide [extracellular] -> Galactosyl Glucosyl Ceramide [Golgi apparatus]. Lactosylceramide Endocytosis, no gene assigned.
- Galactosyl Glucosyl Ceramide [extracellular] -> Galactosyl Glucosyl Ceramide [lysosome]. Lactosylceramide Endocytosis, no gene assigned.
- GD3 [extracellular] -> GD3 [Golgi apparatus]. Ganglioside Gd3 Endocytosis, no gene assigned.
- GD3 [extracellular] -> GD3 [lysosome]. Ganglioside Gd3 Endocytosis, no gene assigned.
- GD3 [lysosome] -> GD3 [cytosol]. Transport of Gd3, Lysosomal, no gene assigned.
- GD3 [cytosol] -> GD3 [mitochondria]. Transport of Gd3, Mitochondrial, no gene assigned.
- Ganglioside Gm1 [extracellular] -> Ganglioside Gm1 [Golgi apparatus]. Ganglioside Gm1 Endocytosis, no gene assigned.
- Ganglioside Gm1 [extracellular] -> Ganglioside Gm1 [lysosome]. Ganglioside Gm1 Endocytosis, no gene assigned.
- GM2 [extracellular] -> GM2 [Golgi apparatus]. Ganglioside Gm2 Endocytosis, no gene assigned.
- GM2 [extracellular] -> GM2 [lysosome]. Ganglioside Gm2 Endocytosis, no gene assigned.
- NH4+ [cytosol] <-> NH4+ [endoplasmic reticulum]. Ammonia Er Transport, Diffusion, no gene assigned. Rhea 28750, 28747.
- 19-hydroxytestosterone [cytosol] <-> 19-hydroxytestosterone [endoplasmic reticulum]. Omega Hydroxy Testosterone Transport, no gene assigned.
- UDP-galactose [cytosol] -> UDP-galactose [nucleus]. UDPgalactose Transport (Nuclear), no gene assigned.
- UDP-galactose [cytosol] -> UDP-galactose [endoplasmic reticulum]. UDPgalactose Transport, Endoplasmatic Reticulum, no gene assigned.
- (9Z,12Z,15Z,18Z)-tetracosatetraenoyl-CoA [cytosol] <-> (9Z,12Z,15Z,18Z)-tetracosatetraenoyl-CoA [mitochondria]. Fatty Acid Intracellular Transport, Mitochondrial, no gene assigned.
- (6Z,9Z,12Z,15Z,18Z)-tetracosapentaenoyl-CoA [cytosol] <-> (6Z,9Z,12Z,15Z,18Z)-tetracosapentaenoyl-CoA [mitochondria]. Fatty Acid Intracellular Transport, Mitochondrial, no gene assigned.
- (9Z,12Z,15Z,18Z,21Z)-tetracosapentaenoyl-CoA [cytosol] <-> (9Z,12Z,15Z,18Z,21Z)-tetracosapentaenoyl-CoA [mitochondria]. Fatty Acid Intracellular Transport, Mitochondrial, no gene assigned.
- Phytoceramide [cytosol] -> Phytoceramide [Golgi apparatus]. Phytoceramide Transport, Golgi Apparatus, no gene assigned.
- Phytoceramide [cytosol] -> Phytoceramide [endoplasmic reticulum]. Phytoceramide Transport, Endoplasmatic Reticulum, no gene assigned.
- sphingosine [cytosol] <-> sphingosine [nucleus]. Sphingosine Intracellular Transport, no gene assigned.
- sphingosine [cytosol] <-> sphingosine [Golgi apparatus]. Sphingosine Intracellular Transport, no gene assigned.
- dihydroceramide pool [cytosol] -> dihydroceramide pool [Golgi apparatus]. Dihydroceramide Transport, Golgi Apparatus, no gene assigned.
- dihydroceramide pool [cytosol] -> dihydroceramide pool [endoplasmic reticulum]. Dihydroceramide Transport, Endoplasmatic Reticulum, no gene assigned.
- phytosphingosine [Golgi apparatus] -> phytosphingosine [cytosol]. Phytosphingosine Transport, from Golgi to Cytosol (Flippase?), no gene assigned.
- phytosphingosine [endoplasmic reticulum] -> phytosphingosine [cytosol]. Phytosphingosine Transport, from Er to Cytosol (Flippase?), no gene assigned.
- 3,4-Dihydroxyphenylethanol [extracellular] <-> 3,4-Dihydroxyphenylethanol [cytosol]. Transport of 3, 4-Dihydroxyphenylethanol via Passive Diffusion, no gene assigned.
- D-galactosyl-N-acylsphingosine [cytosol] <-> D-galactosyl-N-acylsphingosine [endoplasmic reticulum]. Galactocerebroside Intracellular Transport, no gene assigned.
- D-galactosyl-N-acylsphingosine [cytosol] <-> D-galactosyl-N-acylsphingosine [nucleus]. Galactocerebroside Intracellular Transport, no gene assigned.
- ceramide pool [cytosol] <-> ceramide pool [nucleus]. Ceramide Transport Protei, no gene assigned.
- GD1a [Golgi apparatus] -> GD1a [cytosol]. Transport of Gd1A, no gene assigned.
- GD1a [cytosol] -> GD1a [nucleus]. Transport of Gd1A, no gene assigned.
- ADP [Golgi apparatus] + ATP [cytosol] -> ADP [cytosol] + ATP [Golgi apparatus]. ADP/ATP Transporter, Golgi, no gene assigned.
- GD1b [cytosol] <-> GD1b [lysosome]. Transport of Gd1B, no gene assigned.
- PAP [lysosome] -> PAP [cytosol]. Adenosine 3', 5'-Bisphosphate Lysosome Transport, no gene assigned.
- ATP [cytosol] + H2O [cytosol] + Cholic acid-24glucuronide, CA-24G [cytosol] -> ADP [cytosol] + H+ [cytosol] + Pi [cytosol] + Cholic acid-24glucuronide, CA-24G [extracellular]. Glucuronidated bile acid excretion (CA-24G), encoded by ABCC2 or ABCC3 or ABCG2. PMID 10529008, 25210150.
- Cholic acid-24glucuronide, CA-24G [cytosol] <-> Cholic acid-24glucuronide, CA-24G [endoplasmic reticulum]. Glucuronidated Compound Transport (CA-24G), no gene assigned.
- ATP [cytosol] + H2O [cytosol] + Chenodeoxycholic acid-24glucuronide, CDCA-24G [cytosol] -> ADP [cytosol] + H+ [cytosol] + Pi [cytosol] + Chenodeoxycholic acid-24glucuronide, CDCA-24G [extracellular]. Glucuronidated bile acid excretion (CDCA-24G), encoded by ABCC2 or ABCB11 or ABCC3 or ABCG2. PMID 10529008, 25210150.
- Chenodeoxycholic acid-24glucuronide, CDCA-24G [cytosol] <-> Chenodeoxycholic acid-24glucuronide, CDCA-24G [endoplasmic reticulum]. Glucuronidated Compound Transport (CDCA-24G), no gene assigned.
- ATP [cytosol] + H2O [cytosol] + Chenodeoxycholic acid-3glucuronide, CDCA-3G [cytosol] -> ADP [cytosol] + H+ [cytosol] + Pi [cytosol] + Chenodeoxycholic acid-3glucuronide, CDCA-3G [extracellular]. Glucuronidated bile acid excretion (CDCA-3G), encoded by ABCC2 or ABCB11 or ABCC3 or ABCG2. PMID 10529008, 25210150.
- Chenodeoxycholic acid-3glucuronide, CDCA-3G [cytosol] <-> Chenodeoxycholic acid-3glucuronide, CDCA-3G [endoplasmic reticulum]. Glucuronidated Compound Transport (CDCA-3G), no gene assigned.
- ATP [cytosol] + H2O [cytosol] + Deoxycholic acid-24glucuronide, CDA-24G [cytosol] -> ADP [cytosol] + H+ [cytosol] + Pi [cytosol] + Deoxycholic acid-24glucuronide, CDA-24G [extracellular]. Glucuronidated bile acid excretion (DCA-24g), encoded by ABCC2 or ABCB11 or ABCC3 or ABCG2. PMID 10529008, 25210150.
- Deoxycholic acid-24glucuronide, CDA-24G [cytosol] <-> Deoxycholic acid-24glucuronide, CDA-24G [endoplasmic reticulum]. Glucuronidated Compound Transport (DCA-24g), no gene assigned.
- ATP [cytosol] + H2O [cytosol] + Deoxycholic acid-3glucuronide, CDA-3G [cytosol] -> ADP [cytosol] + H+ [cytosol] + Pi [cytosol] + Deoxycholic acid-3glucuronide, CDA-3G [extracellular]. Glucuronidated bile acid excretion (DCA-3G), encoded by ABCC2 or ABCB11 or ABCC3 or ABCG2. PMID 10529008, 25210150.
- Deoxycholic acid-3glucuronide, CDA-3G [cytosol] <-> Deoxycholic acid-3glucuronide, CDA-3G [endoplasmic reticulum]. Glucuronidated Compound Transport (DCA-3G), no gene assigned.
- ATP [cytosol] + H2O [cytosol] + Hyocholic acid-24glucuronide, HCA-24G [cytosol] -> ADP [cytosol] + H+ [cytosol] + Pi [cytosol] + Hyocholic acid-24glucuronide, HCA-24G [extracellular]. Glucuronidated bile acid excretion (HCA-24G), encoded by ABCC2 or ABCB11 or ABCC3 or ABCG2. PMID 10529008, 25210150.
- Hyocholic acid-24glucuronide, HCA-24G [cytosol] <-> Hyocholic acid-24glucuronide, HCA-24G [endoplasmic reticulum]. Glucuronidated Compound Transport (HCA-24G), no gene assigned.
- ATP [cytosol] + H2O [cytosol] + Hyocholic acid-6glucuronide, HCA-6G [cytosol] -> ADP [cytosol] + H+ [cytosol] + Pi [cytosol] + Hyocholic acid-6glucuronide, HCA-6G [extracellular]. Glucuronidated bile acid excretion (HCA-6G), encoded by ABCC2 or ABCB11 or ABCC3 or ABCG2. PMID 10529008, 25210150.
- Hyocholic acid-6glucuronide, HCA-6G [cytosol] <-> Hyocholic acid-6glucuronide, HCA-6G [endoplasmic reticulum]. Glucuronidated Compound Transport (HCA-6G), no gene assigned.
- ATP [cytosol] + H2O [cytosol] + Hyodeoxycholic acid-24glucuronide, HDCA-24G [cytosol] -> ADP [cytosol] + H+ [cytosol] + Pi [cytosol] + Hyodeoxycholic acid-24glucuronide, HDCA-24G [extracellular]. Glucuronidated bile acid excretion (HDCA-24G), encoded by ABCC2 or ABCB11 or ABCC3 or ABCG2. PMID 10529008, 25210150.
- Hyodeoxycholic acid-24glucuronide, HDCA-24G [cytosol] <-> Hyodeoxycholic acid-24glucuronide, HDCA-24G [endoplasmic reticulum]. Glucuronidated Compound Transport (HDCA-24G), no gene assigned.
- ATP [cytosol] + H2O [cytosol] + Hyodeoxycholic acid-6glucuronide, HDCA-6G [cytosol] -> ADP [cytosol] + H+ [cytosol] + Pi [cytosol] + Hyodeoxycholic acid-6glucuronide, HDCA-6G [extracellular]. Glucuronidated bile acid excretion (HDCA-6G), encoded by ABCC2 or ABCB11 or ABCC3 or ABCG2. PMID 10529008, 25210150.
- Hyodeoxycholic acid-6glucuronide, HDCA-6G [cytosol] <-> Hyodeoxycholic acid-6glucuronide, HDCA-6G [endoplasmic reticulum]. Glucuronidated Compound Transport (HDCA-6G), no gene assigned.
- ATP [cytosol] + H2O [cytosol] + Lithocholic acid-24glucuronide, CDCA-24G [cytosol] -> ADP [cytosol] + H+ [cytosol] + Pi [cytosol] + Lithocholic acid-24glucuronide, CDCA-24G [extracellular]. Glucuronidated bile acid excretion (LCA-24G), encoded by ABCC2 or ABCB11 or ABCC3 or ABCG2. PMID 10529008, 25210150.
- Lithocholic acid-24glucuronide, CDCA-24G [cytosol] <-> Lithocholic acid-24glucuronide, CDCA-24G [endoplasmic reticulum]. Glucuronidated Compound Transport (LCA-24G), no gene assigned.
- ATP [cytosol] + H2O [cytosol] + Lithocholic acid-3glucuronide, CDCA-3G [cytosol] -> ADP [cytosol] + H+ [cytosol] + Pi [cytosol] + Lithocholic acid-3glucuronide, CDCA-3G [extracellular]. Glucuronidated bile acid excretion (LCA-3G), encoded by ABCC2 or ABCB11 or ABCC3 or ABCG2. PMID 10529008, 25210150.
- Lithocholic acid-3glucuronide, CDCA-3G [cytosol] <-> Lithocholic acid-3glucuronide, CDCA-3G [endoplasmic reticulum]. Glucuronidated Compound Transport (LCA-3G), no gene assigned.
- hyodeoxycholate [cytosol] <-> hyodeoxycholate [endoplasmic reticulum]. Bile salt transport (hyodeoxycholic acid), no gene assigned. PMID 15975683.
- 1-alpha,25-dihydroxyvitamin D2 [mitochondria] <-> 1-alpha,25-dihydroxyvitamin D2 [cytosol]. 1A25HVITD2tm, no gene assigned.
- 1-alpha,25-dihydroxyvitamin D2 [cytosol] <-> 1-alpha,25-dihydroxyvitamin D2 [extracellular]. 1A25HVITD2t, no gene assigned.
- D-glucurono-6,3-lactone [cytosol] <-> D-glucurono-6,3-lactone [mitochondria]. GLACtm, no gene assigned.
- H+ [inner mitochondria] + Pi [inner mitochondria] -> H+ [mitochondria] + Pi [mitochondria]. PIt2mi, encoded by SLC25A3.
- H+ [inner mitochondria] -> H+ [mitochondria]. Htmi, encoded by SLC25A14 or UCP1 or SLC25A27 or UCP3 or UCP2. MetaNetX MNXR100765.
- biomass [cytosol] -> biomass [extracellular]. MAR10023, no gene assigned.
- acyl-CoA pool [cytosol] <-> acyl-CoA pool [peroxisome]. acyl-CoA pool transport (Cytosol to Peroxisome), no gene assigned.
- TAG-chylomicron pool [cytosol] -> TAG-chylomicron pool [extracellular]. TAG-chylomicron pool transport (Cytosol to Extracellular), no gene assigned.
- TAG-chylomicron pool [cytosol] <-> TAG-chylomicron pool [lysosome]. TAG-chylomicron pool transport (Cytosol to Lysosome), no gene assigned.
- 1,2-diacylglycerol-LD-PC pool [cytosol] <-> 1,2-diacylglycerol-LD-PC pool [Golgi apparatus]. 1,2-diacylglycerol-LD-PC pool transport(Cytosol to Golgi apparatus), no gene assigned.
- 1,2-diacylglycerol-LD-PC pool [cytosol] <-> 1,2-diacylglycerol-LD-PC pool [nucleus]. 1,2-diacylglycerol-LD-PC pool transport(Cytosol to Nucleus), no gene assigned.
- 1,2-diacylglycerol-LD-PC pool [cytosol] -> 1,2-diacylglycerol-LD-PC pool [extracellular]. 1,2-diacylglycerol-LD-PC pool transport(Cytosol to Extracellular), no gene assigned.
- 1,2-diacylglycerol-LD-PI pool [cytosol] <-> 1,2-diacylglycerol-LD-PI pool [nucleus]. 1,2-diacylglycerol-LD-PI pool transport(Cytosol to Extracellular), no gene assigned.
- CDP-diacylglycerol-CL pool [cytosol] <-> CDP-diacylglycerol-CL pool [mitochondria]. CDP-diacylglycerol-CL pool transport(Cytosol to Mitochondria), no gene assigned.
- fatty acid-chylomicron pool [cytosol] -> fatty acid-chylomicron pool [extracellular]. fatty acid-chylomicron pool transport(Cytosol to Extracellular), no gene assigned.
- fatty acid-VLDL pool [cytosol] -> fatty acid-VLDL pool [extracellular]. fatty acid-VLDL pool transport(Cytosol to Extracellular), no gene assigned.
- phosphatidate-LD-PI pool [cytosol] <-> phosphatidate-LD-PI pool [mitochondria]. phosphatidate-LD-PI pool transport(Cytosol to Mitochondria), no gene assigned.
- phosphatidate-LD-PI pool [cytosol] <-> phosphatidate-LD-PI pool [endoplasmic reticulum]. phosphatidate-LD-PI pool transport(Cytosol to Endoplasmic reticulum), no gene assigned.
- phosphatidate-LD-PI pool [cytosol] <-> phosphatidate-LD-PI pool [Golgi apparatus]. phosphatidate-LD-PI pool transport (Cytosol to Golgi apparatus), no gene assigned.
- phosphatidate-LD-PS pool [cytosol] <-> phosphatidate-LD-PS pool [endoplasmic reticulum]. phosphatidate-LD-PS pool transport (Cytosol to Endoplasmic reticulum), no gene assigned.
- phosphatidate-LD-PS pool [cytosol] <-> phosphatidate-LD-PS pool [Golgi apparatus]. phosphatidate-LD-PS pool transport (Cytosol to Golgi apparatus), no gene assigned.
- [protein] [cytosol] <-> [protein] [endoplasmic reticulum]. protein transport (Cytosol to Endoplasmic reticulum), no gene assigned.
- N-formyl-L-glutamate [cytosol] -> N-formyl-L-glutamate [extracellular]. N-formyl-L-glutamate transport (Cytosol to Extracellular), no gene assigned.
- ATP [cytosol] + H2O [cytosol] + alpha-muricholic acid [cytosol] -> ADP [cytosol] + H+ [cytosol] + Pi [cytosol] + alpha-muricholic acid [extracellular]. MAR10073, encoded by ABCB11 or ABCC3. PMID 2018466, 6861760.
- ATP [cytosol] + H2O [cytosol] + beta-muricholic acid [cytosol] -> ADP [cytosol] + H+ [cytosol] + Pi [cytosol] + beta-muricholic acid [extracellular]. MAR10075, encoded by ABCB11 or ABCC3. PMID 2018466, 6861760.
- ATP [cytosol] + H2O [cytosol] + tauro-alpha-muricholic acid [cytosol] -> ADP [cytosol] + H+ [cytosol] + Pi [cytosol] + tauro-alpha-muricholic acid [extracellular]. MAR10079, encoded by ABCB11 or ABCC3. PMID 17404808, 19498215.
- ATP [cytosol] + H2O [cytosol] + taurodehydrocholic acid [cytosol] -> ADP [cytosol] + H+ [cytosol] + Pi [cytosol] + taurodehydrocholic acid [extracellular]. MAR10100, encoded by ABCB11 or ABCC3. PMID 17404808, 19498215.
- ATP [cytosol] + H2O [cytosol] + taurohyocholic acid [cytosol] -> ADP [cytosol] + H+ [cytosol] + Pi [cytosol] + taurohyocholic acid [extracellular]. MAR10101, encoded by ABCB11 or ABCC3. PMID 17404808, 19498215.
- ATP [cytosol] + H2O [cytosol] + glycohyocholic acid [cytosol] -> ADP [cytosol] + H+ [cytosol] + Pi [cytosol] + glycohyocholic acid [extracellular]. MAR10102, encoded by ABCB11 or ABCC3. PMID 17404808, 19498215.
- ATP [cytosol] + H2O [cytosol] + murideoxycholic acid [cytosol] -> ADP [cytosol] + H+ [cytosol] + Pi [cytosol] + murideoxycholic acid [extracellular]. MAR10104, encoded by ABCB11 or ABCC3. PMID 17404808, 19498215.
- ATP [cytosol] + H2O [cytosol] + glycodehydrocholic acid [cytosol] -> ADP [cytosol] + H+ [cytosol] + Pi [cytosol] + glycodehydrocholic acid [extracellular]. MAR10109, encoded by ABCB11 or ABCC3. PMID 17404808, 19498215.
- ATP [cytosol] + H2O [cytosol] + tauro-beta-muricholic acid [cytosol] -> ADP [cytosol] + H+ [cytosol] + Pi [cytosol] + tauro-beta-muricholic acid [extracellular]. MAR10115, encoded by ABCB11 or ABCC3. PMID 17404808, 19498215.
- ATP [cytosol] + H2O [cytosol] + tauro-omega-muricholic acid [cytosol] -> ADP [cytosol] + H+ [cytosol] + Pi [cytosol] + tauro-omega-muricholic acid [extracellular]. MAR10117, encoded by ABCB11 or ABCC3. PMID 17404808, 19498215.
- ATP [cytosol] + H2O [cytosol] + glycohyodeoxycholic acid [cytosol] -> ADP [cytosol] + H+ [cytosol] + Pi [cytosol] + glycohyodeoxycholic acid [extracellular]. MAR10126, encoded by ABCB11 or ABCC3. PMID 17404808, 19498215.
- dAMP [cytosol] <-> dAMP [nucleus]. MAR13084, no gene assigned.
- RNA [nucleus] -> RNA [cytosol]. MAR13086, encoded by NUP160 and TPR and NDC1 and NUP133 and NUP37 and SEH1L and NUP50 and AAAS and NUP188 and RAE1 and NUP93 and NUP88 and NUP98 and NUP107 and NUP155 and GLE1 and NUP43 and NUP153 and NUP85 and NUP214 and NUP210 and NUP42 and NUP54 and NUP58 and RANBP2 and AHCTF1 and NUP205 and SEC13 and DDX19B and NUP35 and POM121 and NUP62. PMID 25836925.
- MAM00185c [cytosol] <-> MAM00185m [mitochondria]. MAR20113, no gene assigned.
- AMP [cytosol] <-> AMP [peroxisome]. MAR20115, encoded by SLC25A17. PMID 22185573.
- ADP [cytosol] <-> ADP [peroxisome]. MAR20116, encoded by SLC25A17. PMID 22185573.
- CoA [peroxisome] + FMN [cytosol] <-> CoA [cytosol] + FMN [peroxisome]. MAR20118, encoded by SLC25A17. PMID 22185573.
- FAD [peroxisome] + FMN [cytosol] <-> FAD [cytosol] + FMN [peroxisome]. MAR20119, encoded by SLC25A17. PMID 22185573.
- FMN [cytosol] + NAD+ [peroxisome] <-> FMN [peroxisome] + NAD+ [cytosol]. MAR20120, encoded by SLC25A17. PMID 22185573.
- AMP [peroxisome] + FMN [cytosol] <-> AMP [cytosol] + FMN [peroxisome]. MAR20121, encoded by SLC25A17. PMID 22185573.
- ADP [peroxisome] + FMN [cytosol] <-> ADP [cytosol] + FMN [peroxisome]. MAR20122, encoded by SLC25A17. PMID 22185573.
- CoA [peroxisome] + FAD [cytosol] <-> CoA [cytosol] + FAD [peroxisome]. MAR20123, encoded by SLC25A17. PMID 22185573.
- FAD [cytosol] + NAD+ [peroxisome] <-> FAD [peroxisome] + NAD+ [cytosol]. MAR20124, encoded by SLC25A17. PMID 22185573.
- AMP [peroxisome] + FAD [cytosol] <-> AMP [cytosol] + FAD [peroxisome]. MAR20125, encoded by SLC25A17. PMID 22185573.
- ADP [peroxisome] + FAD [cytosol] <-> ADP [cytosol] + FAD [peroxisome]. MAR20126, encoded by SLC25A17. PMID 22185573.
- CoA [peroxisome] + NAD+ [cytosol] <-> CoA [cytosol] + NAD+ [peroxisome]. MAR20127, encoded by SLC25A17. PMID 22185573.
- AMP [peroxisome] + NAD+ [cytosol] <-> AMP [cytosol] + NAD+ [peroxisome]. MAR20128, encoded by SLC25A17. PMID 22185573.
- ADP [peroxisome] + NAD+ [cytosol] <-> ADP [cytosol] + NAD+ [peroxisome]. MAR20129, encoded by SLC25A17. PMID 22185573.
- AMP [cytosol] + CoA [peroxisome] <-> AMP [peroxisome] + CoA [cytosol]. MAR20130, encoded by SLC25A17. PMID 22185573.
- ADP [cytosol] + CoA [peroxisome] <-> ADP [peroxisome] + CoA [cytosol]. MAR20131, encoded by SLC25A17. PMID 22185573.
- GTP [cytosol] <-> GTP [mitochondria]. MAR20165, encoded by SLC25A36 or SLC25A33. PMID 25320081.
- (2R)-pristanic acid [cytosol] + ATP [cytosol] + H2O [cytosol] -> (2R)-pristanic acid [extracellular] + ADP [cytosol] + H+ [cytosol] + Pi [cytosol]. Transport (ATP-Dependent) into Extracellular Space, no gene assigned. PMID 9831619, 5555776, 23104810.
- Ca2+ [cytosol] + 4 Li+ [extracellular] -> Ca2+ [extracellular] + 4 Li+ [cytosol]. MAR09580, encoded by SLC8B1.
- Ca2+ [extracellular] + 4 Na+ [cytosol] + NH4+ [extracellular] <-> Ca2+ [cytosol] + 4 Na+ [extracellular] + NH4+ [cytosol]. Na+/Ca2+-NH4+ Antiport, encoded by SLC24A1 or SLC24A2. PMID 10484410, 10662833, 11294880, 12379639, 14770312, 9478004. MetaNetX MNXR101921.
- ATP [cytosol] + 2 Ca2+ [cytosol] + H2O [cytosol] -> ADP [cytosol] + 2 Ca2+ [extracellular] + H+ [cytosol] + Pi [cytosol]. MAR07629 (EC 3.6.3.8), encoded by ATP2C1 or ATP2B4 or ATP2C2 or ATP2B3 or ATP2B1 or ATP2A3 or ATP2B2 or ATP2A2 or ATP2A1. MetaNetX MNXR96438.
- Ca2+ [cytosol] + H+ [extracellular] + homocarnosine [cytosol] <-> Ca2+ [extracellular] + H+ [cytosol] + homocarnosine [extracellular]. Transport of Homocarnosine, no gene assigned. PMID 24514908.
- Ca2+ [extracellular] <-> Ca2+ [cytosol]. Calcium (Ca+2) Transport via Diffusion (Extracellular to Cytosol), no gene assigned. PMID 21749716. MetaNetX MNXR96436.
- Ca2+ [cytosol] + 3 Na+ [extracellular] -> Ca2+ [extracellular] + 3 Na+ [cytosol]. MAR07630, encoded by SLC8A3 or SLC8A2 or SLC8A1. Rhea 69955; MetaNetX MNXR96461.

Subsystem: Transport reactions